Pentose phosphate pathway in Fusobacterium periodonticum (metagenomic species pangenome msp_1783)
Subsystem of Gut microbiome atlas model msp_1783, a genome-scale metabolic model of Fusobacterium periodonticum (metagenomic species pangenome msp_1783). It holds 9 reactions.
The model file names no subsystems; reactions are grouped by the subsystem or pathway that their identifiers have in BiGG, VMH, KEGG or MetaCyc, so a group may be only a fragment of its pathway.

1. ATP:D-ribose 5-phosphotransferase (rxn00772), EC 2.7.1.15
   ATP + D-Ribose → ADP + ribose-5-phosphate  (cytosol)

2. ATP:D-ribose-5-phosphate pyrophosphotransferase (rxn00770), EC 2.7.6.1
   ATP + ribose-5-phosphate → AMP + PRPP  (cytosol)

3. D-Ribose-5-phosphate ketol-isomerase (rxn00777), EC 5.3.1.6
   ribose-5-phosphate ⇌ D-Ribulose5-phosphate  (cytosol)

4. D-Ribulose-5-phosphate 3-epimerase (rxn01116), EC 5.1.3.1
   D-Ribulose5-phosphate ⇌ D-Xylulose5-phosphate  (cytosol)

5. D-Ribose 1,5-phosphomutase (rxn00778), EC 5.4.2.2, 5.4.2.7
   Ribose 1-phosphate ⇌ ribose-5-phosphate  (cytosol)

6. 2-Deoxy-D-ribose-5-phosphate acetaldehyde-lyase (rxn00784), EC 4.1.2.4
   deoxyribose-5-phosphate ⇌ Acetaldehyde + Glyceraldehyde3-phosphate  (cytosol)

7. Sedoheptulose-7-phosphate:D-glyceraldehyde-3-phosphate (rxn01200), EC 2.2.1.1
   Glyceraldehyde3-phosphate + Sedoheptulose7-phosphate → ribose-5-phosphate + D-Xylulose5-phosphate  (cytosol)

8. ATP:2-dehydro-3-deoxy-D-gluconate 6-phosphotransferase (rxn01123), EC 2.7.1.45
   ATP + 2-keto-3-deoxygluconate → ADP + 2-Keto-3-deoxy-6-phosphogluconate  (cytosol)

9. D-gluconate:NADP+ oxidoreductase (rxn01277), EC 1.1.1.215
   NADPH + H+ + 2-Dehydro-D-gluconate → NADP + GLCN  (cytosol)